One subsystem of AGORA 1.03 Streptococcus gordonii str. Challis substr. CH1, a genome-scale metabolic model of Streptococcus gordonii str. Challis substr. CH1: 7 reactions and 7 genes.

- L-arabinitol + Nicotinamide adenine dinucleotide phosphate <=> L-arabinose + proton + Nicotinamide adenine dinucleotide phosphate - reduced in the cytosol. L-arabinitol:NADP oxidoreductase, encoded by g.1638.peg.1392.
- L-arabinose <=> L-Ribulose in the cytosol. L-arabinose isomerase (EC 5.3.1.4, 5.3.1.5), encoded by g.1638.peg.412.
- D-ribose <=> D-ribulose in the cytosol. D ribose aldose ketose isomerase, encoded by g.1638.peg.1857.
- ATP + D-ribulose 5-phosphate(2-) <=> ADP + proton + D-Ribulose 1,5-bisphosphate in the cytosol. ATP:D-ribulose-5-phosphate 1-phosphotransferase, encoded by g.1638.peg.1243.
- L-Ribulose 5-phosphate <=> L-Xylulose 5-phosphate in the cytosol. L-ribulose-5-phosphate 3-epimerase, encoded by 467705.8.peg.196.
- L-Xylulose 1-phosphate => Dihydroxyacetone phosphate + glycolaldehyde in the cytosol. Rhamnulose-1-phosphate aldolase (xylulose-1-phosphate), encoded by g.1638.peg.1962.
- aldehydo-D-xylose <=> D-xylulose in the cytosol. xylose isomerase (EC 5.3.1.5), encoded by g.1638.peg.936.

Subsystem: Pentose and glucuronate interconversions